Nucleotide sugar metabolism in Escherichia coli 2845350
Subsystem of AGORA2 Escherichia coli 2845350, a genome-scale metabolic model of Escherichia coli 2845350, version 2.01. It holds 6 reactions and 21 genes.

reaction | equation | compartment | EC | gene rule | PMID
GTP:alpha-D-glucose-1-phosphate guanylyltransferase | D-Glucose 1-phosphate + GTP + proton → GDP-glucose + Diphosphate | cytosol | - | EC2845350_RS06250 or WP_001720597.1 or WP_000011603.1 or EC2845350_RS17780 | -
CDP-3,6-dideoxy-D-glucose 2-epimerase | CDP-3,6-dideoxy-D-glucose ⇌ CDP-3,6-dideoxy-D-mannose | cytosol | - | WP_001720806.1 or WP_000734419.1 or EC2845350_RS12530 or EC2845350_RS17820 or EC2845350_RS22040 or WP_032141272.1 | -
ADP:glucose-1-phosphate adenylyltransferase | ADP + D-Glucose 1-phosphate + proton ⇌ ADP alpha-D-glucoside(2-) + hydrogenphosphate | cytosol | - | WP_001425962.1 | -
Glucose-1-Phosphate Thymidylyltransferase | dTTP + D-Glucose 1-phosphate + proton → dTDP-glucose(2-) + Diphosphate | cytosol | 2.7.7.24 | EC2845350_RS12575 or EC2845350_RS22055 or WP_000857504.1 or EC2845350_RS02610 | -
DTDPglucose 4, 6-Dehydratase | dTDP-glucose(2-) → dTDP-4-dehydro-6-deoxy-alpha-D-glucose(2-) + Water | cytosol | 4.2.1.46 | EC2845350_RS12585 or WP_001226588.1 or EC2845350_RS22050 or WP_001400580.1 | -
ATP:D-ribose-5-phosphate 1-phosphotransferase | ATP + alpha-D-Ribose 5-phosphate ⇌ ADP + proton + D-Ribose 1,5-bisphosphate | cytosol | - | WP_000068089.1 or EC2845350_RS07900 | -